Path2Models BMID000000140279: Dioxin degradation
Organism: Mycobacterium bovis BCG str. Mexico
8 reactions and 16 genes.
The model assigns no subsystems; reactions are grouped by the KEGG pathway of their KEGG reaction, so a group may be only a fragment of its pathway. Arrows are two-way because the pipeline did not curate directions.

1. acetaldehyde:NAD+ oxidoreductase (CoA-acetylating), EC 1.2.1.10
   H(+) + NADH(2-) + acetyl-CoA(4-) ⇌ CoA + acetaldehyde + NAD(+)  (intracellular)
   Genes: BCGMEX_3597c or MetaCyc_GJXR_156_MONOMER or MetaCyc_GJXR_231_MONOMER or MetaCyc_GJXR_232_MONOMER or MetaCyc_GJXR_473_MONOMER or MetaCyc_GJXR_800_MONOMER or MetaCyc_GJXR_2912_MONOMER or MetaCyc_GJXR_3640_MONOMER
   KEGG R00228

2. 4-hydroxy-2-oxopentanoate pyruvate-lyase (acetaldehyde-forming), EC 4.1.3.39
   pyruvate + acetaldehyde ⇌ 4-hydroxy-2-oxopentanoate  (intracellular)
   Genes: BCGMEX_3532c or BCGMEX_3596c or MetaCyc_GJXR_3575_MONOMER or MetaCyc_GJXR_3639_MONOMER
   KEGG R00750

3. R02601, EC 4.2.1.-, 4.2.1.80
   H2O + 2-Hydroxy-2,4-pentadienoate ⇌ 4-hydroxy-2-oxopentanoate  (intracellular)
   Genes: BCGMEX_3598c
   KEGG R02601

4. R05415, EC 1.13.11.-, 1.13.11.39
   H(+) + 2-Hydroxy-6-oxo-(2'-aminophenyl)-hexa-2,4-dienoate ⇌ 2'-aminobiphenyl-2,3-diol + dioxygen  (intracellular)
   Genes: MetaCyc_GJXR_3674_MONOMER
   KEGG R05415

5. 9H-carbazole,NADPH:oxygen oxidoreductase (2,3-hydroxylating), EC 1.14.12.22
   H(+) + 9H-carbazole + dioxygen + NADPH ⇌ 2'-aminobiphenyl-2,3-diol + NADP(+)  (intracellular)
   KEGG R09512

6. Biphenyl-2,3-diol:oxygen 1,2-oxidoreductase (decyclizing), EC 1.13.11.39
   H(+) + 2,6-Dioxo-6-phenylhexa-3-enoate ⇌ biphenyl-2,3-diol + dioxygen  (intracellular)
   Genes: MetaCyc_GJXR_3674_MONOMER
   KEGG R03462

7. 2-hydroxy-6-oxo-(2'-aminophenyl)-hexa-2,4-dienoate benzoylhydrolase, EC 3.7.1.-, 3.7.1.13
   H2O + 2-Hydroxy-6-oxo-(2'-aminophenyl)-hexa-2,4-dienoate ⇌ H(+) + anthranilate + 2-Hydroxy-2,4-pentadienoate  (intracellular)
   Genes: MetaCyc_GJXR_3675_MONOMER
   KEGG R05365

8. 4-Oxalocrotonate carboxy-lyase, EC 4.1.1.77
   H(+) + (3E)-2-oxohex-3-enedioate ⇌ CO(2) + 2-Hydroxy-2,4-pentadienoate  (intracellular)
   Genes: MetaCyc_GJXR_3641_MONOMER
   KEGG R02602

Genes: BCGMEX_3532c, BCGMEX_3596c, MetaCyc_GJXR_3575_MONOMER, MetaCyc_GJXR_3639_MONOMER, BCGMEX_3598c, BCGMEX_3597c, MetaCyc_GJXR_156_MONOMER, MetaCyc_GJXR_231_MONOMER, MetaCyc_GJXR_232_MONOMER, MetaCyc_GJXR_473_MONOMER, MetaCyc_GJXR_800_MONOMER, MetaCyc_GJXR_2912_MONOMER, MetaCyc_GJXR_3640_MONOMER, MetaCyc_GJXR_3674_MONOMER, MetaCyc_GJXR_3675_MONOMER, MetaCyc_GJXR_3641_MONOMER